AGORA2 Streptococcus agalactiae CCUG 44140: Tetrahydrobiopterin metabolism
Organism: Streptococcus agalactiae CCUG 44140
4 reactions and 4 genes.

1. GTP Cyclohydrolase I (GTPCI), EC 3.5.4.16
   GTP + H2O → 7,8-dihydroneopterin 3-triphosphate(4-) + Formate + H+  (cytosol)
   Genes: 1105265.3.94_1.peg
   Rhea 17476; KEGG R00424; MetaNetX MNXR100453

2. Tetrahydrobiopterin-4A-Carbinolamine Dehydratase (THBPT4ACAMDASE)
   4a-hydroxytetrahydrobiopterin → 6,7-dihydrobiopterin + H2O  (cytosol)
   Genes: WP_000403414.1
   MetaNetX MNXR104802

3. 6, 7-Dihydropteridine Reductase (DHPR), EC 1.5.1.34
   6,7-dihydrobiopterin + H+ + NADH → NAD+ + 5,6,7,8-tetrahydrobiopterin  (cytosol)
   Genes: SAG0073_RS119100 or SAG0073_RS117340
   MetaNetX MNXR97436

4. NADPH:6, 7-Dihydropteridine Oxidoreductase Ec:1.5.1.34 (r0398)
   6,7-dihydrobiopterin + H+ + NADPH → NADP+ + 5,6,7,8-tetrahydrobiopterin  (cytosol)
   Genes: SAG0073_RS117340 or SAG0073_RS119100
   MetaNetX MNXR105334